1292.160 (emmamglass/PATHGENN): Vitamin B6 metabolism
Organism: Staphylococcus warneri
7 reactions and 8 genes.
The model file names no subsystems; reactions are grouped by the subsystem or pathway that their identifiers have in BiGG, VMH, KEGG or MetaCyc, so a group may be only a fragment of its pathway.
Gene identifiers with a prefix, such as sdo:SD1155_05670, appear to be sequence matches in KEGG and can belong to other species.

1. 2.7.1.35 (Plastidal), EC 2.7.1.-
   Pyridoxol + ATP <-> Pyridoxine phosphate + ADP + H+  (cytosol)
   Genes: sdo:SD1155_05670 or rsk:RSKD131_0231

2. 2.7.1.35 (Plastidal)
   PM + ATP <-> Pyridoxamine phosphate + ADP + H+  (cytosol)
   Genes: sdo:SD1155_05670 or rsk:RSKD131_0231

3. PYRIDOXINE-4-DEHYDROGENASE-RXN, EC 1.1.1.65
   NADP + Pyridoxol <-> NADPH + H+ + Pyridoxal  (cytosol)
   Genes: abas:ACPOL_2850 or hae:halTADL_0521 or cid:P73_3974

4. Rxnbwi-11.D, EC 2.7.1.35
   Pyridoxal + ATP <-> Pyridoxal phosphate + ADP + H+  (cytosol)
   Genes: sdo:SD1155_05670 or rsk:RSKD131_0231

5. NAD-dependent threonine 4-phosphate dehydrogenase, EC 1.1.1.262
   4-(Phosphonooxy)-threonine + NAD <-> 2-Amino-3-oxo-4-phosphonooxybutyrate + NADH + H+  (cytosol)
   Genes: del:DelCs14_4721 or rhj:HZY79_12550

6. rxn05116
   H+ + 2-Amino-3-oxo-4-phosphonooxybutyrate -> 3-Amino-2-oxopropyl phosphate + CO2  (cytosol)
   Genes: del:DelCs14_4721 or rhj:HZY79_12550

7. O-Phospho-4-hydroxy-L-threonine phospho-lyase (adding water), EC 4.2.3.1
   H2O + 4-(Phosphonooxy)-threonine -> 4-Hydroxy-L-threonine + Phosphate  (cytosol)
   Genes: swa:A284_06985

Genes: sdo:SD1155_05670, rsk:RSKD131_0231, abas:ACPOL_2850, hae:halTADL_0521, cid:P73_3974, del:DelCs14_4721, rhj:HZY79_12550, swa:A284_06985